Tyrosine metabolism - Streptomyces sp. VN1
KEGG pathway strv00350
Organism: Streptomyces sp. VN1 (Prokaryotes > Bacteria > Actinomycetota > Streptomyces)
Derived from the reference map by orthology, which does not show that the pathway is active here.
Only part of this genome's gene assignments is listed here.
Class: Metabolism > Amino acid metabolism

Reactions:
* 3-(4-Hydroxyphenyl)pyruvate => Homogentisate. 3-(4-Hydroxyphenyl)pyruvate + Oxygen <=> Homogentisate + CO2 (R02521, EC 1.13.11.27). Catalysed by 4-hydroxyphenylpyruvate dioxygenase: hppD (EZV63_13010).
* 4-Fumarylacetoacetate => Acetoacetate + Fumarate. Acetoacetate + Fumarate <=> 4-Fumarylacetoacetate + H2O (R01364, EC 3.7.1.2). Catalysed by fumarylacetoacetase: fahA (EZV63_03775).
